R_gnavus (DriesClose/Validation-PaRMMoSaHN): L-idonate degradation
Organism: an organism or community that the file does not name
3 reactions and 6 genes.

1. ATP:D-Gluconate 6-phosphotransferase (rxn01275_c0), EC 2.7.1.12
   ATP + GLCN → H+ + ADP + 6-Phospho-D-gluconate  (cytosol)
   Genes: BPNJPA_03025 or BPNJPA_03965 or BPNJPA_12315 or BPNJPA_12440 or BPNJPA_13040

2. D-Gluconate:NAD+ 5-oxidoreductase (rxn01276_c0), EC 1.1.1.69
   NAD + GLCN ⇌ H+ + NADH + 5-Dehydrogluconate  (cytosol)
   Genes: BPNJPA_12635

3. D-Gluconate:NADP+ 5-oxidoreductase (rxn01278_c0), EC 1.1.1.69
   NADP + GLCN ⇌ H+ + NADPH + 5-Dehydrogluconate  (cytosol)
   Genes: BPNJPA_12635

Genes: BPNJPA_03025, BPNJPA_03965, BPNJPA_12315, BPNJPA_12440, BPNJPA_13040, BPNJPA_12635